One subsystem of Path2Models BMID000000142340, a genome-scale metabolic model of Chlamydia trachomatis A/5291: 14 reactions and 10 genes.
The model assigns no subsystems; reactions are grouped by the KEGG pathway of their KEGG reaction, so a group may be only a fragment of its pathway. Arrows are two-way because the pipeline did not curate directions.

1. R07600, EC 1.2.4.4
   H(+) + [Dihydrolipoyllysine-residue (2-methylpropanoyl)transferase] S-(2-methylpropanoyl)dihydrolipoyllysine + Thiamine diphosphate <=> 2-Methyl-1-hydroxypropyl-TPP + Enzyme N6-(lipoyl)lysine  (intracellular)
   Genes: A5291_00362

2. R07599, EC 1.2.4.4
   2 H(+) + 3-methyl-2-oxobutanoate + Thiamine diphosphate <=> CO(2) + 2-Methyl-1-hydroxypropyl-TPP  (intracellular)
   Genes: A5291_00362

3. R07603, EC 1.2.4.4
   2 H(+) + (S)-3-methyl-2-oxovalerate + Thiamine diphosphate <=> CO(2) + 2-Methyl-1-hydroxybutyl-TPP  (intracellular)
   Genes: A5291_00362 or A5291_00598

4. R07604, EC 1.2.4.4
   H(+) + [Dihydrolipoyllysine-residue (2-methylpropanoyl)transferase] S-(2-methylbutanoyl)dihydrolipoyllysine + Thiamine diphosphate <=> 2-Methyl-1-hydroxybutyl-TPP + Enzyme N6-(lipoyl)lysine  (intracellular)
   Genes: A5291_00362 or A5291_00598

5. enzyme N6-(dihydrolipoyl)lysine:NAD+ oxidoreductase, EC 1.8.1.4
   H(+) + NADH(2-) + Enzyme N6-(lipoyl)lysine <=> dihydrolipoylprotein + NAD(+)  (intracellular)
   Genes: A5291_00598 or A5291_00056 or A5291_00057 or A5291_00427 or A5291_00362 or A5291_00261 or A5291_00262 or A5291_00263

6. (S)-2-methylbutanoyl-CoA:enzyme N6-(dihydrolipoyl)lysine S-(2-methylbutanoyl)transferase, EC 2.3.1.168
   dihydrolipoylprotein + 2-methylbutanoyl-CoA <=> CoA + [Dihydrolipoyllysine-residue (2-methylpropanoyl)transferase] S-(2-methylbutanoyl)dihydrolipoyllysine  (intracellular)
   Genes: A5291_00362 or A5291_00598

7. (3R)-beta-leucine:NAD+ oxidoreductase(deaminating), EC 1.4.1.9
   H2O + (3R)-beta-leucine zwitterion + NAD(+) <=> H(+) + NADH(2-) + NH4(+) + 3-oxo-4-methylpentanoate  (intracellular)
   Genes: A5291_00834

8. L-leucine:NAD+ oxidoreductase (deaminating), EC 1.4.1.9
   H(+) + NADH(2-) + NH4(+) + 4-methyl-2-oxopentanoate <=> L-leucine zwitterion + H2O + NAD(+)  (intracellular)
   Genes: A5291_00834 or MetaCyc_GJU4_822_MONOMER

9. L-Leucine:2-oxoglutarate aminotransferase, EC 2.6.1.42, 2.6.1.6, 2.6.1.67
   4-methyl-2-oxopentanoate + L-glutamate <=> L-leucine zwitterion + 2-oxoglutarate  (intracellular)
   Genes: A5291_00834

10. L-Valine:2-oxoglutarate aminotransferase, EC 2.6.1.42, 2.6.1.6
   3-methyl-2-oxobutanoate + L-glutamate <=> L-valine zwitterion + 2-oxoglutarate  (intracellular)
   Genes: A5291_00834

11. L-Isoleucine:2-oxoglutarate aminotransferase, EC 2.6.1.42, 2.6.1.67
   2-oxoglutarate + L-isoleucine zwitterion <=> (S)-3-methyl-2-oxovalerate + L-glutamate  (intracellular)
   Genes: A5291_00834

12. L-Valine:NAD+ oxidoreductase(deaminating), EC 1.4.1.23, 1.4.1.9
   H(+) + NADH(2-) + NH4(+) + 3-methyl-2-oxobutanoate <=> L-valine zwitterion + H2O + NAD(+)  (intracellular)
   Genes: A5291_00834

13. R07602, EC 1.2.4.4
   H(+) + [Dihydrolipoyllysine-residue (2-methylpropanoyl)transferase] S-(3-methylbutanoyl)dihydrolipoyllysine + Thiamine diphosphate <=> 3-Methyl-1-hydroxybutyl-TPP + Enzyme N6-(lipoyl)lysine  (intracellular)
   Genes: A5291_00362

14. R07601, EC 1.2.4.4
   2 H(+) + 4-methyl-2-oxopentanoate + Thiamine diphosphate <=> CO(2) + 3-Methyl-1-hydroxybutyl-TPP  (intracellular)
   Genes: A5291_00362

Subsystem: Valine, leucine and isoleucine degradation